S-methyl-5-thio-alpha-D-ribose 1-phosphate degradation I in an organism or community that the file does not name
Subsystem of bsubtilis (hollowjellyfish0405/GEM-Analysis-gapseq-AlphaGEM-Zebrafish), a genome-scale metabolic model of an organism or community that the file does not name. It holds 6 reactions and 5 genes.

1. 5-Methylthio-5-deoxy-D-ribose-1-phosphate ketol-isomerase (rxn03057_c0), EC 5.3.1.23
   methylthioribose-1-phosphate <=> methylthioribulose-1-phosphate  (cytosol)
   Genes: sp_O31662_O31662

2. S-Methyl-5-thio-D-ribulose-1-phosphate hydro-lyase (rxn05104_c0), EC 4.2.1.109
   methylthioribulose-1-phosphate => H2O + 2,3-diketo5-methylthio-1-phosphopentane  (cytosol)
   Genes: sp_O31668_O31668

3. 2,3-diketo-5-methylthiopentyl-1-phosphate keto---enol-isomerase (rxn05105_c0), EC 5.3.2.5
   2-Hydroxy-3-keto-5-methylthiopentenyl-1-phosphate => 2,3-diketo5-methylthio-1-phosphopentane  (cytosol)
   Genes: sp_O31666_O31666

4. 2-hydroxy-5-(methylthio)-3-oxopent-1-enyl phosphate phosphohydrolase (rxn05106_c0), EC 3.1.3.87
   H2O + 2-Hydroxy-3-keto-5-methylthiopentenyl-1-phosphate => Phosphate + 1,2-dihydroxy-3-keto-5-methylthiopentene  (cytosol)
   Genes: sp_O31667_O31667

5. 1,2-dihydroxy-5-(methylthio)pent-1-en-3-one:oxygen oxidoreductase (formate-forming) (rxn05092_c0), EC 1.13.11.54
   O2 + 1,2-dihydroxy-3-keto-5-methylthiopentene => 2 H+ + Formate + 4-methylthio 2-oxobutyrate  (cytosol)
   Genes: sp_O31669_O31669

6. S-methyl-5-thioribose-1-phosphate isomerase (rxn39251_c0), EC 5.3.1.23
   5-Deoxyribose-1-phosphate <=> 5-deoxy-D-ribulose-1-phosphate-c0  (cytosol)
   Genes: sp_O31662_O31662

Genes: sp_O31662_O31662, sp_O31669_O31669, sp_O31668_O31668, sp_O31666_O31666, sp_O31667_O31667